# Nitrogen cycle - Pseudomonas aeruginosa c7447m
KEGG pathway paec01310
Organism: Pseudomonas aeruginosa c7447m (Prokaryotes > Bacteria > other Gammaproteobacteria > Pseudomonas)
Genes are placed on KEGG's reference pathway by orthology. The organism may not use every step.
Class: Pathway map

Denitrification, nitrate => nitrogen (module M00529, complete in this genome):
1) Nitrate => Nitrite. Nitrite + Acceptor + H2O <=> Nitrate + Reduced acceptor (R00798, EC 1.7.99.-). Catalysed by nitrate reductase / nitrite oxidoreductase, alpha subunit: M802_3999; nitrate reductase / nitrite oxidoreductase, beta subunit: narH (M802_3998); assimilatory nitrate reductase catalytic subunit: M802_1824; nitrate reductase gamma subunit: narI (M802_3996); nitrate reductase (cytochrome): napA (M802_1208); nitrate reductase (cytochrome), electron transfer subunit: napB (M802_1207).
Alternative to step 1: Nitrate => Nitrite. 2 Ferrocytochrome + Nitrate <=> 2 Ferricytochrome + Nitrite + H2O (R03071, EC 1.9.6.1). Catalysed by nitrate reductase (cytochrome): napA.
2) Nitrite => Nitric oxide. Nitric oxide + H2O + Ferricytochrome c <=> Nitrite + Ferrocytochrome c + H+ (R00783, EC 1.7.2.1). Catalysed by nitrite reductase (NO-forming) / hydroxylamine reductase: nirS (M802_530). Alternatively: Nitric oxide + H2O + Oxidized azurin <=> Nitrite + Reduced azurin + H+ (R00785, EC 1.7.2.1). Catalysed by nitrite reductase (NO-forming) / hydroxylamine reductase: nirS.
3) Nitric oxide => Nitrous oxide. 2 Nitric oxide + 2 Ferrocytochrome c + 2 H+ <=> Nitrous oxide + 2 Ferricytochrome c + H2O (R00294, EC 1.7.2.5). Catalysed by nitric oxide reductase subunit C: norC (M802_534); nitric oxide reductase subunit B: norB (M802_535).
4) Nitrous oxide => Nitrogen. Nitrogen + 2 Ferricytochrome c + H2O <=> Nitrous oxide + 2 Ferrocytochrome c + 2 H+ (R02804, EC 1.7.2.4). Catalysed by nitrous-oxide reductase: nosZ (M802_3511).

Dissimilatory nitrate reduction, nitrate => ammonia (module M00530, partly present):
1) Nitrate => Nitrite. Reaction R00798 (M802_3999, narH, M802_1824, narI, napA, napB), as in step 1 of module M00529. Alternatively: Nitrate + Hydroquinone <=> Nitrite + Quinone + H2O (R09497, EC 1.7.5.1). Catalysed by nitrate reductase / nitrite oxidoreductase, alpha subunit: M802_3999; nitrate reductase / nitrite oxidoreductase, beta subunit: narH; nitrate reductase gamma subunit: narI. Alternatively: Reaction R03071 (napA), as in the alternative to step 1 of module M00529.
2) Nitrite => Ammonia. Ammonia + 3 NAD+ + 2 H2O <=> Nitrite + 3 NADH + 3 H+ (R00787, EC 1.7.1.4). Catalysed by nitrite reductase [NAD(P)H] small subunit: nirD (M802_1825); nitrite reductase [NAD(P)H] large subunit: nirB (M802_1826).

Modules complete in this genome:
Denitrification, nitrate => nitrogen (M00529)
Assimilatory nitrate reduction, nitrate => ammonia (M00531)
